One subsystem of human (SysBioChalmers/EnzymeConstrained_humanModels), a genome-scale metabolic model of Homo sapiens: 143 reactions and 91 genes.

1. HMR_1581, EC 1.14.13.17
   cholesterol + H+ + NADPH + O2 -> 7alpha-hydroxycholesterol + H2O + NADP+  (endoplasmic reticulum)
   Genes: CYP7A1

2. HMR_1584, EC 1.1.1.181
   7alpha-hydroxycholesterol + NAD+ -> 7alpha-hydroxycholest-4-en-3-one + H+ + NADH  (endoplasmic reticulum)
   Genes: HSD3B7

3. HMR_1589, EC 1.14.13.95
   7alpha-hydroxycholest-4-en-3-one + H+ + NADPH + O2 -> 7alpha,12alpha-dihydroxycholest-4-en-3-one + H2O + NADP+  (endoplasmic reticulum)
   Genes: CYP8B1

4. HMR_1590, EC 1.14.13.95
   7alpha-hydroxycholest-4-en-3-one + H+ + NADH + O2 -> 7alpha,12alpha-dihydroxycholest-4-en-3-one + H2O + NAD+  (endoplasmic reticulum)
   Genes: CYP8B1

5. HMR_1585, EC 1.1.1.181
   7alpha-hydroxycholesterol + NADP+ -> 7alpha-hydroxycholest-4-en-3-one + H+ + NADPH  (endoplasmic reticulum)
   Genes: HSD3B7

6. HMR_1595, EC 1.3.1.3, 1.3.99.6
   7alpha,12alpha-dihydroxycholest-4-en-3-one + H+ + NADPH -> 7alpha,12alpha-dihydroxy-5beta-cholestan-3-one + NADP+  (cytosol)
   Genes: AKR1D1

7. HMR_1598, EC 1.1.1.50
   7alpha,12alpha-dihydroxy-5beta-cholestan-3-one + H+ + NADH -> 5beta-cholestan-3alpha,7alpha,12alpha-triol + NAD+  (cytosol)
   Genes: AKR1C4

8. HMR_1604, EC 1.14.13.15
   5beta-cholestan-3alpha,7alpha,12alpha-triol + H+ + NADPH + O2 -> 5beta-cholestane-3alpha,7alpha,12alpha,26-tetrol + H2O + NADP+  (cytosol)
   Genes: CYP27A1

9. HMR_1608, EC 1.14.13.15
   5beta-cholestane-3alpha,7alpha,12alpha,26-tetrol + NAD+ -> 3alpha,7alpha,12alpha-trihydroxy-5beta-cholestan-26-al + H+ + NADH  (cytosol)
   Genes: CYP27A1

10. HMR_1611, EC 1.14.13.15
   3alpha,7alpha,12alpha-trihydroxy-5beta-cholestan-26-al + H2O + NAD+ -> 3alpha,7alpha,12alpha-trihydroxy-5beta-cholestanate + H+ + NADH  (cytosol)
   Genes: CYP27A1

11. Cholate Coenzyme A Ligase, EC 6.2.1.7
   3alpha,7alpha,12alpha-trihydroxy-5beta-cholestanate + ATP + CoA -> 25(R)THCA-CoA + AMP + PPi  (cytosol)
   Genes: (SLC27A5) or (SLC27A2)

12. HMR_1803, EC 1.14.13.15
   3alpha,7alpha,12alpha-trihydroxy-5beta-cholestan-26-al + H+ + NADH <-> 5beta-cholestane-3alpha,7alpha,12alpha,27-tetraol + NAD+  (cytosol)
   Genes: CYP27A1

13. HMR_1804, EC 1.14.13.-
   5beta-cholestane-3alpha,7alpha,12alpha,27-tetraol + H+ + NADPH + O2 -> 5beta-cholestane-3alpha,7alpha,12alpha,27,27-pentaol + H2O + NADP+  (cytosol)
   Genes: (CYP2E1) or (CYP27A1)

14. HMR_1599, EC 1.1.1.50, 1.1.1.213
   7alpha,12alpha-dihydroxy-5beta-cholestan-3-one + H+ + NADPH -> 5beta-cholestan-3alpha,7alpha,12alpha-triol + NADP+  (cytosol)
   Genes: (AKR1C2) or (AKR1C1) or (AKR1C3) or (AKR1C4)

15. HMR_1605, EC 1.14.13.15
   5beta-cholestan-3alpha,7alpha,12alpha-triol + H+ + NADPH + O2 -> 5beta-cholestane-3alpha,7alpha,12alpha,26-tetrol + H2O + NADP+  (mitochondria)
   Genes: CYP27A1

16. HMR_1609, EC 1.14.13.15
   5beta-cholestane-3alpha,7alpha,12alpha,26-tetrol + NAD+ -> 3alpha,7alpha,12alpha-trihydroxy-5beta-cholestan-26-al + H+ + NADH  (mitochondria)
   Genes: CYP27A1

17. HMR_1613, EC 1.14.13.15
   3alpha,7alpha,12alpha-trihydroxy-5beta-cholestan-26-al + H+ + NADH + O2 -> 3alpha,7alpha,12alpha-trihydroxy-5beta-cholestanate + H2O + NAD+  (mitochondria)
   Genes: CYP27A1

18. HMR_1614, EC 1.14.13.15
   3alpha,7alpha,12alpha-trihydroxy-5beta-cholestan-26-al + H+ + NADPH + O2 -> 3alpha,7alpha,12alpha-trihydroxy-5beta-cholestanate + H2O + NADP+  (mitochondria)
   Genes: CYP27A1

19. HMR_1610, EC 1.14.13.15
   5beta-cholestane-3alpha,7alpha,12alpha,26-tetrol + NADP+ -> 3alpha,7alpha,12alpha-trihydroxy-5beta-cholestan-26-al + H+ + NADPH  (mitochondria)
   Genes: CYP27A1

20. HMR_1624, EC 6.2.1.7
   3alpha,7alpha,12alpha-trihydroxy-5beta-cholestanate + ATP + CoA -> 25(R)THCA-CoA + AMP + PPi  (endoplasmic reticulum)
   Genes: (SLC27A5) or (SLC27A2)

21. HMR_1625, EC 6.2.1.7
   3alpha,7alpha,12alpha-trihydroxy-5beta-cholestanate + ATP + CoA -> 25(R)THCA-CoA + AMP + PPi  (peroxisome)
   Genes: (SLC27A5) or (SLC27A2)

22. HMR_1632, EC 5.1.99.4
   25(R)THCA-CoA -> 25(S)THCA-CoA  (peroxisome)
   Genes: AMACR

23. HMR_1638, EC 1.3.3.6, 1.17.99.-
   25(S)THCA-CoA + FADH2 + O2 -> 3alpha,7alpha,12alpha-trihydroxy-5beta-cholest-24-enoyl-CoA + FAD + 2 H2O  (peroxisome)
   Genes: (ACOX3) or (ACOX1)

24. HMR_1642, EC 4.2.1.107
   3alpha,7alpha,12alpha-trihydroxy-5beta-cholest-24-enoyl-CoA + H2O -> (24R,25R)3alpha,7alpha,12alpha,24-tetrahydroxy-5beta-cholestanoyl-CoA  (peroxisome)
   Genes: HSD17B4

25. HMR_1646, EC 1.1.1.35, 1.1.1.211
   (24R,25R)3alpha,7alpha,12alpha,24-tetrahydroxy-5beta-cholestanoyl-CoA + NAD+ -> 3alpha,7alpha,12alpha-trihydroxy-5beta-24-oxocholestanoyl-CoA + H+ + NADH  (peroxisome)
   Genes: (EHHADH) or (HSD17B4)

26. HMR_1652, EC 2.3.1.176, 2.3.1.16
   3alpha,7alpha,12alpha-trihydroxy-5beta-24-oxocholestanoyl-CoA + CoA -> choloyl-CoA + propanoyl-CoA  (peroxisome)
   Genes: (ACAA1) or (SCP2) or (MYO5B)

27. HMR_1663, EC 3.1.2.27
   choloyl-CoA + H2O -> cholate + CoA  (peroxisome)
   Genes: ACOT8

28. HMR_1667, EC 2.3.1.65
   choloyl-CoA + taurine -> CoA + taurocholate  (peroxisome)
   Genes: BAAT

29. HMR_1639, EC 1.3.3.6, 1.17.99.-
   25(S)THCA-CoA + O2 -> 3alpha,7alpha,12alpha-trihydroxy-5beta-cholest-24-enoyl-CoA + H2O2  (peroxisome)
   Genes: (ACOX3) or (ACOX1)

30. Alpha-Methylacyl Coenzyme A Racemase, EC 5.1.99.4
   25(R)THCA-CoA -> 25(S)THCA-CoA  (mitochondria)
   Genes: AMACR

31. Acyl Coenzyme A Oxidase, EC 1.3.3.6, 1.17.99.-
   25(S)THCA-CoA + O2 -> 3alpha,7alpha,12alpha-trihydroxy-5beta-cholest-24-enoyl-CoA + H2O2  (mitochondria)
   Genes: (ACOX3) or (ACOX1)

32. Propanoyl Coenzyme A C-Acyltransferase, EC 2.3.1.176, 2.3.1.16
   3alpha,7alpha,12alpha-trihydroxy-5beta-24-oxocholestanoyl-CoA + CoA -> choloyl-CoA + propanoyl-CoA  (mitochondria)
   Genes: (ACAA1) or (SCP2) or (MYO5B)

33. HMR_1662, EC 3.1.2.27
   choloyl-CoA + H2O -> cholate + CoA  (mitochondria)
   Genes: ACOT8

34. HMR_3799, EC 3.1.2.2
   H2O + propanoyl-CoA -> CoA + propanoate  (mitochondria)
   Genes: (ACOT7) or (ACOT2) or (BAAT) or (ACOT4) or (ACOT1) or (ACOT6) or (AC098591.1)

35. HMR_1659
   ATP [cytosol] + choloyl-CoA [cytosol] + H2O [cytosol] -> ADP [cytosol] + choloyl-CoA [peroxisome] + Pi [cytosol]
   Genes: (IDH3G) or (PDZD4) or (ABCD1) or (SLC6A8) or (PNCK) or (DUSP9) or (SSR4) or (SRPK3) or (BCAP31) or (PLXNB3) or (L1CAM) or (ABCD1P2)

36. HMR_1660, EC 3.1.2.27
   choloyl-CoA + H2O -> cholate + CoA  (cytosol)
   Genes: ACOT8

37. HMR_1830, EC 1.14.13.17
   cholate + H2O + NADP+ -> 3alpha,12alpha-dihydroxy-5beta-cholanate + H+ + NADPH + O2  (cytosol)
   Genes: CYP7A1

38. HMR_1832, EC 6.2.1.7
   3alpha,12alpha-dihydroxy-5beta-cholanate + ATP + CoA <-> AMP + deoxycholoyl-CoA + PPi  (cytosol)
   Genes: (SLC27A5) or (SLC27A2)

39. HMR_1835, EC 2.3.1.65
   CoA + taurodeoxycholate <-> deoxycholoyl-CoA + taurine  (cytosol)
   Genes: BAAT

40. HMR_1668, EC 2.3.1.65
   choloyl-CoA + taurine -> CoA + taurocholate  (cytosol)
   Genes: BAAT

41. HMR_1723, EC 2.3.1.65
   chenodeoxycholoyl-CoA + taurine -> CoA + taurochenodeoxycholate  (cytosol)
   Genes: BAAT

42. HMR_1841, EC 6.2.1.-, 2.3.1.65
   AMP + PPi + taurolithocholate <-> ATP + lithocholate + taurine  (cytosol)
   Genes: BAAT

43. Lithocholic acid 1beta-hydroxylase, EC 1.14.13.97
   H+ + lithocholate + NADPH + O2 -> H2O + hyodeoxycholate + NADP+  (cytosol)
   Genes: CYP3A4

44. HMR_1839, EC 1.14.13.95
   H+ + lithocholate + NADPH + O2 -> 3alpha,12alpha-dihydroxy-5beta-cholanate + H2O + NADP+  (cytosol)
   Genes: CYP8B1

45. Glycodeoxycholate Amidohydrolase, EC 3.5.1.24
   3alpha,12alpha-dihydroxy-5beta-cholanate + glycine <-> glycodeoxycholate + H2O  (cytosol)

46. HMR_1844, EC 6.2.1.-, 2.3.1.65
   AMP + glycolithocholate + PPi <-> ATP + glycine + lithocholate  (cytosol)
   Genes: BAAT

47. HMR_1670, EC 2.3.1.65
   choloyl-CoA + glycine -> CoA + glycocholate  (cytosol)
   Genes: BAAT

48. HMR_1722, EC 2.3.1.65
   chenodeoxycholoyl-CoA + glycine -> CoA + glycochenodeoxycholate  (cytosol)
   Genes: BAAT

49. HMR_3911, EC 1.8.1.3
   H+ + NADH + taurine <-> H2O + hypotaurine + NAD+  (cytosol)

50. HMR_4679, EC 1.13.11.19
   cysteamine + O2 <-> hypotaurine  (cytosol)
   Genes: ADO

51. HMR_8759
   2 hypotaurine + O2 -> 2 taurine  (cytosol)

52. HMR_1673, EC 1.3.1.3, 1.3.99.6
   7alpha-hydroxycholest-4-en-3-one + H+ + NADPH -> 7alpha-hydroxy-5beta-cholestan-3-one + NADP+  (cytosol)
   Genes: AKR1D1

53. HMR_1676, EC 1.1.1.213, 1.1.1.50
   7alpha-hydroxy-5beta-cholestan-3-one + H+ + NADPH -> 5beta-cholestane-3alpha,7alpha-diol + NADP+  (cytosol)
   Genes: (AKR1C2) or (AKR1C1) or (AKR1C3) or (AKR1C4)

54. Cholestanetriol 26-Monooxygenase, EC 1.14.13.15
   5beta-cholestane-3alpha,7alpha-diol + H+ + NADPH + O2 -> 5beta-cholestane-3alpha,7alpha,26-triol + H2O + NADP+  (cytosol)
   Genes: CYP27A1

55. HMR_1684, EC 1.1.1.1
   3alpha,7alpha-dihydroxy-5beta-cholestan-26-al + H+ + NADH <-> 5beta-cholestane-3alpha,7alpha,26-triol + NAD+  (cytosol)
   Genes: (ADHFE1) or (ADH6) or (ADH1A) or (ADH7) or (ADH1B) or (ADH5) or (ADH4) or (ADH1C)

56. HMR_1678, EC 1.1.1.50
   7alpha-hydroxy-5beta-cholestan-3-one + H+ + NADH -> 5beta-cholestane-3alpha,7alpha-diol + NAD+  (cytosol)
   Genes: AKR1C4

57. HMR_1682, EC 1.14.13.15
   5beta-cholestane-3alpha,7alpha-diol + H+ + NADPH + O2 -> 5beta-cholestane-3alpha,7alpha,26-triol + H2O + NADP+  (mitochondria)
   Genes: CYP27A1

58. Cholestanetriol 26-Monooxygenase, EC 1.14.13.15
   5beta-cholestane-3alpha,7alpha,26-triol + NADP+ -> 3alpha,7alpha-dihydroxy-5beta-cholestan-26-al + H+ + NADPH  (mitochondria)
   Genes: CYP27A1

59. HMR_1693, EC 1.14.13.15
   3alpha,7alpha-dihydroxy-5beta-cholestan-26-al + H+ + NADPH + O2 -> 3alpha,7alpha-dihydroxy-5beta-cholestanate + H2O + NADP+  (mitochondria)
   Genes: CYP27A1

60. HMR_1687, EC 1.14.13.15
   5beta-cholestane-3alpha,7alpha-diol + H+ + NADPH + O2 -> 5beta-cholestane-3alpha,7alpha,27-triol + H2O + NADP+  (mitochondria)
   Genes: CYP27A1

61. HMR_1689, EC 1.14.13.15
   5beta-cholestane-3alpha,7alpha,27-triol + NAD+ -> 3alpha,7alpha-dihydroxy-5beta-cholestan-27-al + H+ + NADH  (mitochondria)
   Genes: CYP27A1

62. HMR_1691, EC 1.14.13.15
   3alpha,7alpha-dihydroxy-5beta-cholestan-27-al + H2O + NADP+ -> 3alpha,7alpha-dihydroxy-5beta-cholestanate + H+ + NADPH  (mitochondria)
   Genes: CYP27A1

63. HMR_1692, EC 1.2.1.3
   3alpha,7alpha-dihydroxy-5beta-cholestan-26-al + H2O + NAD+ <-> 3alpha,7alpha-dihydroxy-5beta-cholestanate + H+ + NADH  (cytosol)
   Genes: (ALDH3A2) or (ALDH2) or (ALDH1B1) or (ALDH9A1) or (ALDH7A1)

64. HMR_1697, EC 6.2.1.28, 6.2.1.7
   3alpha,7alpha-dihydroxy-5beta-cholestanate + ATP + CoA -> 25(R)DHCA-CoA + AMP + PPi  (cytosol)
   Genes: (SLC27A5) or (SLC27A2)

65. HMR_1699, EC 6.2.1.28, 6.2.1.7
   3alpha,7alpha-dihydroxy-5beta-cholestanate + ATP + CoA -> 25(R)DHCA-CoA + AMP + PPi  (endoplasmic reticulum)
   Genes: (SLC27A5) or (SLC27A2)

66. HMR_1700, EC 6.2.1.28, 6.2.1.7
   3alpha,7alpha-dihydroxy-5beta-cholestanate + ATP + CoA -> 25(R)DHCA-CoA + AMP + PPi  (peroxisome)
   Genes: (SLC27A5) or (SLC27A2)

67. HMR_1703, EC 5.1.99.4
   25(R)DHCA-CoA <-> 25(S)DHCA-CoA  (peroxisome)
   Genes: AMACR

68. HMR_1704, EC 1.17.99.3
   25(S)DHCA-CoA + O2 -> 3alpha,7alpha-dihydroxy-5beta-cholest-24-enoyl-CoA + H2O2  (peroxisome)
   Genes: ACOX2

69. 3Alpha, 7Alpha, 12Alpha-Trihydroxy-5Beta-Cholest-24-Enoyl Coenzyme A Hydratase, EC 4.2.1.107
   3alpha,7alpha-dihydroxy-5beta-cholest-24-enoyl-CoA + H2O -> (24R,25R)3alpha,7alpha,24-trihydroxy-5beta-cholestanoyl-CoA  (peroxisome)
   Genes: HSD17B4

70. HMR_1708, EC 4.2.1.107
   (24R,25R)3alpha,7alpha,24-trihydroxy-5beta-cholestanoyl-CoA + NAD+ -> 3alpha,7alpha-dihydroxy-24-oxo-5beta-cholestanoyl coa + H+ + NADH  (peroxisome)
   Genes: HSD17B4

71. HMR_1710, EC 2.3.1.176, 2.3.1.154
   3alpha,7alpha-dihydroxy-24-oxo-5beta-cholestanoyl coa + CoA -> chenodeoxycholoyl-CoA + propanoyl-CoA  (peroxisome)
   Genes: (ACAA1) or (SCP2) or (MYO5B)

72. HMR_1716, EC 3.1.2.2
   chenodeoxycholoyl-CoA + H2O -> chenodiol + CoA  (peroxisome)
   Genes: (ACOT7) or (ACOT2) or (BAAT) or (ACOT4) or (ACOT1) or (ACOT6) or (AC098591.1)

73. HMR_1720, EC 2.3.1.65
   chenodeoxycholoyl-CoA + taurine -> CoA + taurochenodeoxycholate  (peroxisome)
   Genes: BAAT

74. HMR_1718, EC 3.1.2.2
   chenodeoxycholoyl-CoA + H2O -> chenodiol + CoA  (cytosol)
   Genes: (ACOT7) or (ACOT2) or (BAAT) or (ACOT4) or (ACOT1) or (ACOT6) or (AC098591.1)

75. HMR_1726, EC 6.2.1.7
   AMP + chenodeoxycholoyl-CoA + PPi <-> ATP + chenodiol + CoA  (cytosol)
   Genes: (SLC27A5) or (SLC27A2)

76. HMR_1729, EC 2.8.2.14
   chenodiol + H+ + PAPS -> PAP + sulfochenodeoxycholate  (cytosol)
   Genes: SULT2A1

77. HMR_1843, EC 2.8.2.14
   PAPS + taurolithocholate <-> PAP + sulfotaurolithocholate  (cytosol)
   Genes: SULT2A1

78. HMR_1730, EC 3.1.6.2
   H2O + sulfochenodeoxycholate -> chenodiol + H+ + sulfate  (cytosol)
   Genes: STS

79. HMR_1727, EC 6.2.1.7
   AMP + chenodeoxycholoyl-CoA + PPi <-> ATP + chenodiol + CoA  (endoplasmic reticulum)
   Genes: (SLC27A5) or (SLC27A2)

80. Cholesterol 24-Hydroxylase, EC 1.14.13.98
   cholesterol + H+ + NADPH + O2 -> 24-hydroxycholesterol + H2O + NADP+  (cytosol)
   Genes: CYP46A1

81. 24-Hydroxycholesterol 7Alpha-Hydroxylase, EC 1.14.13.99
   24-hydroxycholesterol + H+ + NADPH + O2 -> cholest-5-ene-3beta,7alpha,24(S)-triol + H2O + NADP+  (cytosol)
   Genes: CYP39A1

82. Cholest-5-Ene-3Beta, 7Alpha-Diol 3Beta-Dehydrogenase, EC 1.1.1.181
   cholest-5-ene-3beta,7alpha,24(S)-triol + NAD+ -> 4-cholesten-7alpha,24(S)-diol-3-one + H+ + NADH  (cytosol)
   Genes: HSD3B7

83. 7Alpha-Hydroxycholest-4-En-3-One 12Alpha-Hydroxylase, EC 1.14.13.95
   4-cholesten-7alpha,24(S)-diol-3-one + H+ + NADPH + O2 -> 4-cholesten-7alpha,12alpha,24(S)-triol-3-one + H2O + NADP+  (cytosol)
   Genes: CYP8B1

84. Delta4-3-Oxosteroid 5Beta-Reductase, EC 1.3.1.3
   4-cholesten-7alpha,12alpha,24(S)-triol-3-one + H+ + NADPH -> 5beta-cholestan-7alpha,12alpha,24(S)-triol-3-one + NADP+  (cytosol)
   Genes: AKR1D1

85. 3Alpha-Hydroxysteroid 3-Dehydrogenase (Si-Specific), EC 1.1.1.50
   5beta-cholestan-7alpha,12alpha,24(S)-triol-3-one + H+ + NADPH -> 5beta-cholestan-3alpha,7alpha,12alpha,24(S)-tetrol + NADP+  (cytosol)
   Genes: AKR1C4

86. Delta4-3-Oxosteroid 5Beta-Reductase, EC 1.3.1.3
   4-cholesten-7alpha,24(S)-diol-3-one + H+ + NADPH -> 5beta-cholestan-7alpha,24(S)-diol-3-one + NADP+  (cytosol)
   Genes: AKR1D1

87. 3Alpha-Hydroxysteroid 3-Dehydrogenase (Si-Specific), EC 1.1.1.50
   5beta-cholestan-7alpha,24(S)-diol-3-one + H+ + NADPH -> 5beta-cholestan-3alpha,7alpha,24(S)-triol + NADP+  (cytosol)
   Genes: AKR1C4

88. Cholestanetriol 26-Monooxygenase, EC 1.14.13.15
   5beta-cholestan-3alpha,7alpha,12alpha,24(S)-tetrol + H+ + NADPH + O2 -> 5beta-cholestan-3alpha,7alpha,12alpha,24(S),27-pentol + H2O + NADP+  (mitochondria)
   Genes: CYP27A1

89. Cholestanetriol 26-Monooxygenase, EC 1.14.13.15
   5beta-cholestan-3alpha,7alpha,12alpha,24(S),27-pentol + NADPH + O2 -> 3alpha,7alpha,12alpha,24(S)-tetrahydroxy-5beta-cholestan-27-al + H+ + H2O + NADP+  (mitochondria)
   Genes: CYP27A1

90. Cholestanetriol 26-Monooxygenase, EC 1.14.13.15
   3alpha,7alpha,12alpha,24(S)-tetrahydroxy-5beta-cholestan-27-al + 3 H+ + NADPH + O2 -> H2O + NADP+ + tetraHCA  (mitochondria)
   Genes: CYP27A1

91. Cholestanetriol 26-Monooxygenase, EC 1.14.13.15
   5beta-cholestan-3alpha,7alpha,24(S)-triol + H+ + NADPH + O2 -> 5beta-cholestan-3alpha,7alpha,24(S),27-tetrol + H2O + NADP+  (mitochondria)
   Genes: CYP27A1

92. Cholestanetriol 26-Monooxygenase, EC 1.14.13.15
   5beta-cholestan-3alpha,7alpha,24(S),27-tetrol + NADPH + O2 -> 3alpha,7alpha,24(S)-trihydroxy-5beta-cholestan-27-al + H+ + H2O + NADP+  (mitochondria)
   Genes: CYP27A1

93. Cholestanetriol 26-Monooxygenase, EC 1.14.13.15
   3alpha,7alpha,24(S)-trihydroxy-5beta-cholestan-27-al + H+ + NADPH + O2 -> 3,7,24THCA + H2O + NADP+  (mitochondria)
   Genes: CYP27A1

94. Cholate Coenzyme A Ligase, EC 6.2.1.7
   ATP + CoA + tetraHCA -> 25(R)TetraHCA-CoA + AMP + H2O + PPi  (cytosol)
   Genes: (SLC27A5) or (SLC27A2)

95. Cholate Coenzyme A Ligase, EC 6.2.1.7
   3,7,24THCA + ATP + CoA + 2 H+ -> 3,7,24THCA-CoA + AMP + H2O + PPi  (cytosol)
   Genes: (SLC27A5) or (SLC27A2)

96. Alpha-Methylacyl Coenzyme A Racemase, EC 5.1.99.4
   25(R)TetraHCA-CoA -> (24R,25R)3alpha,7alpha,12alpha,24-tetrahydroxy-5beta-cholestanoyl-CoA  (peroxisome)
   Genes: AMACR

97. Alpha-Methylacyl Coenzyme A Racemase, EC 5.1.99.4
   3,7,24THCA-CoA -> (24R,25R)3alpha,7alpha,24-trihydroxy-5beta-cholestanoyl-CoA  (peroxisome)
   Genes: AMACR

98. Cholestanetriol 26-Monooxygenase, EC 1.14.13.15
   cholesterol + H+ + NADPH + O2 -> 27-hydroxycholesterol + H2O + NADP+  (mitochondria)
   Genes: CYP27A1

99. 25/26-Hydroxycholesterol 7Alpha-Hydroxylase, EC 1.14.13.100
   27-hydroxycholesterol + H+ + NADPH + O2 -> cholest-5-ene-3beta,7alpha,27-triol + H2O + NADP+  (cytosol)
   Genes: CYP7B1

100. Cholest-5-Ene-3Beta, 7Alpha-Diol 3Beta-Dehydrogenase, EC 1.1.1.181
   cholest-5-ene-3beta,7alpha,27-triol + NAD+ -> 4-cholesten-7alpha,27-diol-3-one + H+ + NADH  (cytosol)
   Genes: HSD3B7

101. 7Alpha-Hydroxycholest-4-En-3-One 12Alpha-Hydroxylase, EC 1.14.13.95
   4-cholesten-7alpha,27-diol-3-one + H+ + NADPH + O2 -> 4-cholesten-7alpha,12alpha,27-triol-3-one + H2O + NADP+  (cytosol)
   Genes: CYP8B1

102. Delta4-3-Oxosteroid 5Beta-Reductase, EC 1.3.1.3
   4-cholesten-7alpha,12alpha,27-triol-3-one + H+ + NADPH -> 5beta-cholestan-7alpha,12alpha,27-triol-3-one + NADP+  (cytosol)
   Genes: AKR1D1

103. 3Alpha-Hydroxysteroid 3-Dehydrogenase (Si-Specific), EC 1.1.1.50
   5beta-cholestan-7alpha,12alpha,27-triol-3-one + H+ + NADPH -> 5beta-cholestane-3alpha,7alpha,12alpha,26-tetrol + NADP+  (cytosol)
   Genes: AKR1C4

104. Delta4-3-Oxosteroid 5Beta-Reductase, EC 1.3.1.3
   4-cholesten-7alpha,27-diol-3-one + H+ + NADPH -> 5beta-cholestan-7alpha,27-diol-3-one + NADP+  (cytosol)
   Genes: AKR1D1

105. 3Alpha-Hydroxysteroid 3-Dehydrogenase (Si-Specific), EC 1.1.1.50
   5beta-cholestan-7alpha,27-diol-3-one + H+ + NADPH -> 5beta-cholestane-3alpha,7alpha,26-triol + NADP+  (cytosol)
   Genes: AKR1C4

106. HMR_1776, EC 1.14.99.38
   cholesterol + H+ + NADPH + O2 -> 25-hydroxycholesterol + H2O + NADP+  (endoplasmic reticulum)
   Genes: CH25H

107. HMR_1777, EC 1.14.13.100
   25-hydroxycholesterol + H+ + NADPH + O2 -> cholest-5-ene-3beta,7alpha,25-triol + H2O + NADP+  (endoplasmic reticulum)
   Genes: CYP7B1

108. HMR_1778
   7alpha,25-dihydroxy-4-cholesten-3-one + H+ + NADH <-> cholest-5-ene-3beta,7alpha,25-triol + NAD+  (endoplasmic reticulum)

109. Cholesterol 25-Hydroxylase, EC 1.14.99.38
   cholesterol + H+ + NADPH + O2 -> 20-hydroxycholesterol + H2O + NADP+  (endoplasmic reticulum)
   Genes: CH25H

110. 3Beta-Hydroxy-Delta5-Steroid Dehydrogenase, EC 1.1.1.145, 5.3.3.1
   20-hydroxycholesterol + NAD+ -> 7alpha-hydroxycholest-4-en-3-one + H+ + NADH  (endoplasmic reticulum)
   Genes: (HSD3B1) or (HSD3B2)

111. HMR_1784, EC 1.14.99.38
   cholesterol + H+ + NADPH + O2 -> 26-hydroxycholesterol + H2O + NADP+  (mitochondria)
   Genes: CH25H

112. HMR_1790, EC 1.14.13.15
   26-hydroxycholesterol + NADP+ <-> 3beta-hydroxy-5-cholestenal + H+ + NADPH  (mitochondria)
   Genes: CYP27A1

113. HMR_1792, EC 1.14.13.15
   3beta-hydroxy-5-cholestenal + H2O + NADP+ <-> 3beta-hydroxy-5-cholestene-27-oate + H+ + NADPH  (mitochondria)
   Genes: CYP27A1

114. HMR_1794, EC 1.14.13.15
   3beta-hydroxy-5-cholestene-27-oate + H+ + NADPH + O2 -> 3beta,7alpha-dihydroxy-5-cholestenoate + H2O + NADP+  (mitochondria)
   Genes: CYP27A1

115. HMR_1796, EC 1.14.13.15
   3beta,7alpha-dihydroxy-5-cholestenoate + NADP+ -> 7alpha-hydroxy-3-oxo-4-cholestenoic acid + H+ + NADPH  (mitochondria)
   Genes: CYP27A1

116. HMR_1798, EC 1.14.13.-
   26-hydroxycholesterol + H+ + NADPH + O2 -> cholest-5-ene-3beta,7alpha,27-triol + H2O + NADP+  (mitochondria)
   Genes: (CYP2E1) or (CYP27A1)

117. HMR_1800, EC 1.14.13.15
   cholest-5-ene-3beta,7alpha,27-triol + NADPH + O2 -> 3beta,7alpha-dihydroxy-5-cholestenoate + H+ + H2O + NADP+  (mitochondria)
   Genes: CYP27A1

118. Cholesterol 25-Hydroxylase, EC 1.14.99.38
   cholesterol + H+ + NADPH + O2 -> 26-hydroxycholesterol + H2O + NADP+  (endoplasmic reticulum)
   Genes: CH25H

119. HMR_1787
   26-hydroxycholesterol + NAD+ -> 7alpha-hydroxycholest-4-en-3-one + H+ + NADH  (endoplasmic reticulum)

120. Cholesterol 25-Hydroxylase, EC 1.14.99.38
   cholesterol + H+ + NADPH + O2 -> 26-hydroxycholesterol + H2O + NADP+  (cytosol)
   Genes: CH25H

121. HMR_1797, EC 1.14.13.-
   26-hydroxycholesterol + H+ + NADPH + O2 -> cholest-5-ene-3beta,7alpha,27-triol + H2O + NADP+  (cytosol)
   Genes: (CYP2E1) or (CYP27A1)

122. HMR_1802, EC 1.14.13.-
   5beta-cholestan-3alpha,7alpha,12alpha-triol + H+ + NADPH + O2 <-> 5beta-cholestane-3alpha,7alpha,12alpha,27-tetraol + H2O + NADP+  (mitochondria)
   Genes: (CYP2E1) or (CYP27A1)

123. HMR_1805, EC 1.14.13.-
   5beta-cholestane-3alpha,7alpha,12alpha,27-tetraol + H+ + NADPH + O2 -> 5beta-cholestane-3alpha,7alpha,12alpha,27,27-pentaol + H2O + NADP+  (mitochondria)
   Genes: (CYP2E1) or (CYP27A1)

124. Cholestanetriol 26-Monooxygenase, EC 1.14.13.15
   3alpha,7alpha,12alpha-trihydroxy-5beta-cholestan-27-al + H2O <-> 5beta-cholestane-3alpha,7alpha,12alpha,27,27-pentaol  (mitochondria)
   Genes: CYP27A1

125. HMR_1806, EC 1.14.13.15
   3alpha,7alpha,12alpha-trihydroxy-5beta-cholestan-27-al + H+ + NADH <-> 5beta-cholestane-3alpha,7alpha,12alpha,27-tetraol + NAD+  (mitochondria)
   Genes: CYP27A1

126. HMR_1810, EC 1.14.13.67
   5beta-cholestan-3alpha,7alpha,12alpha-triol + H+ + NADPH + O2 -> 5beta-cholestane-3alpha,7alpha,12alpha,25-tetrol + H2O + NADP+  (endoplasmic reticulum)
   Genes: CYP3A4

127. HMR_1811, EC 1.14.13.15
   5beta-cholestane-3alpha,7alpha,12alpha,25-tetrol + H+ + NADPH + O2 -> 5beta-cholestane-3alpha,7alpha,12alpha,24s,25-pentol + H2O + NADP+  (endoplasmic reticulum)
   Genes: CYP27A1

128. HMR_1813, EC 1.1.1.-
   3alpha,7alpha,12alpha,25-tetrahydroxy-5beta-cholestane-24-one + H+ + NADPH <-> 5beta-cholestane-3alpha,7alpha,12alpha,24s,25-pentol + NADP+  (endoplasmic reticulum)
   Genes: (HSD17B14) or (HSD3B7) or (DHRS2) or (HTATIP2) or (HSD17B8) or (RDH10) or (MDH1B) or (RDH12) or (CBR4) or (CTBP1) or (RDH13) or (BDH2) or (HSD11B1L) or (SDR9C7) or (SDR16C5) or (HSD11B2) or (SDR42E2) or (SDR42E1) or (WWOX) or (AKR1C1) or (ENSG00000196326) or (ADH5) or (AKR1B10) or (HSD17B11) or (AKR1C4) or (HSD17B8) or (HSD17B8) or (AKR1B15) or (HSD17B8) or (HSD17B8) or (HSD17B8) or (RDH14)

129. HMR_1815, EC 1.14.13.67
   5beta-cholestane-3alpha,7alpha,12alpha,25-tetrol + H+ + NADPH + O2 -> 5beta-cholestane-3alpha,7alpha,12alpha,23,25-pentol + H2O + NADP+  (endoplasmic reticulum)
   Genes: CYP3A4

130. HMR_1817, EC 1.14.13.67
   5beta-cholestane-3alpha,7alpha,12alpha,25-tetrol + H+ + NADPH + O2 -> 5beta-cholestane-3alpha,7alpha,12alpha,24r,25-pentol + H2O + NADP+  (endoplasmic reticulum)
   Genes: CYP3A4

131. HMR_1819, EC 1.14.13.67
   5beta-cholestane-3alpha,7alpha,12alpha,25-tetrol + H+ + NADPH + O2 -> 5beta-cholestane-3alpha,7alpha,12alpha,25,27-pentol + H2O + NADP+  (endoplasmic reticulum)
   Genes: CYP3A4

132. HMR_1831, EC 1.14.13.17
   cholate + H2O + NADP+ -> 3alpha,12alpha-dihydroxy-5beta-cholanate + H+ + NADPH + O2  (endoplasmic reticulum)
   Genes: CYP7A1

133. HMR_1833, EC 6.2.1.7
   3alpha,12alpha-dihydroxy-5beta-cholanate + ATP + CoA <-> AMP + deoxycholoyl-CoA + PPi  (endoplasmic reticulum)
   Genes: (SLC27A5) or (SLC27A2)

134. HMR_1837, EC 2.3.1.65
   CoA + taurodeoxycholate <-> deoxycholoyl-CoA + taurine  (peroxisome)
   Genes: BAAT

135. HMR_1842, EC 6.2.1.-, 2.3.1.65
   AMP + PPi + taurolithocholate <-> ATP + lithocholate + taurine  (peroxisome)
   Genes: BAAT

136. HMR_1845, EC 6.2.1.-, 2.3.1.65
   AMP + glycolithocholate + PPi <-> ATP + glycine + lithocholate  (peroxisome)
   Genes: BAAT

137. HMR_1840, EC 1.14.13.95
   H+ + lithocholate + NADPH + O2 -> 3alpha,12alpha-dihydroxy-5beta-cholanate + H2O + NADP+  (endoplasmic reticulum)
   Genes: CYP8B1

138. HMR_1846, EC 2.8.2.14
   glycolithocholate + PAPS -> H+ + PAP + sulfoglycolithocholate  (cytosol)
   Genes: SULT2A1

139. HMR_3908, EC 1.13.11.20
   cysteine + O2 -> 3-sulfinoalanine  (cytosol)
   Genes: CDO1

140. HMR_3910, EC 4.1.1.15, 4.1.1.29
   3-sulfinoalanine -> CO2 + hypotaurine  (cytosol)
   Genes: (GAD1) or (GAD2) or (CSAD)

141. HMR_8063
   2 3-sulfinoalanine + O2 -> 2 L-cysteate  (cytosol)

142. HMR_8065, EC 4.1.1.15, 4.1.1.29
   L-cysteate -> CO2 + taurine  (cytosol)
   Genes: (GAD1) or (GAD2) or (CSAD)

143. HMR_8064
   2 3-sulfinoalanine + O2 -> 2 L-cysteate  (mitochondria)

Subsystem: Bile acid biosynthesis